halo_metacycmodel_80 (Halo-GEM): 2-amino-3-carboxymuconate semialdehyde degradation to glutaryl-CoA
Organism: an organism that the file does not name
3 reactions and 3 genes.

- 2-amino-3-carboxymuconate-6-semialdehyde + H+ → (2Z,4E)-2-amino-6-oxohexa-2,4-dienoate + CO2 in the system. 2-amino 3-carboxymuconate 6-semialdehyde decarboxylase;2-amino-3-carboxymuconate-6-semialdehyde decarboxylase;aminocarboxymuconate-semialdehyde decarboxylase;2-amino-3-carboxymuconate 6-semialdehyde decarboxylase (EC 4.1.1.45), encoded by g2376.
- (2Z,4E)-2-amino-6-oxohexa-2,4-dienoate + NAD+ + H2O → (2Z,4E)-2-aminomuconate + NADH + H+ in the system. 2-aminomuconic 6-semialdehyde dehydrogenase;2-aminomuconate-semialdehyde dehydrogenase;2-aminomuconate semialdehyde dehydrogenase;2-aminomucoate semialdehyde dehydrogenase;2-aminomuconate 6-semialdehyde dehydrogenase (EC 1.2.1.32), encoded by g2369.
- (2Z,4E)-2-aminomuconate + H2O → ammonium + (3E)-2-oxohex-3-enedioate in the system. 2-aminomuconate deaminase (EC 3.5.99.5), encoded by g2374.

Genes: g2376, g2374, g2369